1031746.3 (emmamglass/PATHGENN): D-Glutamine and D-glutamate metabolism
Organism: Campylobacter hyointestinalis subsp. hyointestinalis LMG 9260
3 reactions and 3 genes.
The model file names no subsystems; reactions are grouped by the subsystem or pathway that their identifiers have in BiGG, VMH, KEGG or MetaCyc, so a group may be only a fragment of its pathway.
The model names genes by KEGG entries, such as chyo:CHH_1151. These are probably homologs, not this organism's own genes.

1. UDP-N-acetylmuramate:L-alanine ligase (ADP-forming) (rxn02286_c), EC 6.3.2.8
   L-Alanine + UDP-MurNAc + ATP -> UDP-N-acetylmuramoyl-L-alanine + ADP + Phosphate + H+  (cytosol)
   Genes: chyo:CHH_1151

2. UDP-N-acetylmuramoyl-L-alanine:D-glutamate ligase(ADP-forming) (rxn02008_c), EC 6.3.2.9
   UDP-N-acetylmuramoyl-L-alanine + ATP + D-Glutamate -> UDP-N-acetylmuramoyl-L-alanyl-D-glutamate + ADP + Phosphate + H+  (cytosol)
   Genes: chyo:CHH_1368

3. Glutamate Racemase (rxn00193_c), EC 5.1.1.3
   L-Glutamate <-> D-Glutamate  (cytosol)
   Genes: chyo:CHH_0522